Central Metabolism in an organism or community that the file does not name
Subsystem of SRR9274774.asm1 (Gibbons-Lab/2021_microbiome_course_data), a genome-scale metabolic model of an organism or community that the file does not name. It holds 3 reactions and 4 genes.
The model file names no subsystems; reactions are grouped by the subsystem or pathway that their identifiers have in BiGG, VMH, KEGG or MetaCyc, so a group may be only a fragment of its pathway.

reaction | equation | compartment | EC | gene rule | PMID
13PPDH: 1,3-propanediol dehydrogenase | 3-Hydroxypropanal + H+ + NADH <-> 1,3-Propanediol + NAD+ | cytosol | 1.1.1.202 | k141_35_142 | -
FRD2rpp: Fumarate reductase / succinate dehydrogenase (irreversible) (periplasmic, membrane potential dissipating) | 2 H+ [periplasm] + Menaquinone 8 [cytosol] + Succinate [cytosol] -> Fumarate [cytosol] + 2 H+ [cytosol] + Menaquinol 8 [cytosol] | several | - | k141_35_344 and k141_35_345 | -
PPDK: Pyruvate,phosphate dikinase. | ATP + Phosphate + Pyruvate -> AMP + H+ + Phosphoenolpyruvate + Diphosphate | cytosol | 2.7.9.1 | k141_11_58 | -

Genes: k141_35_142, k141_35_344, k141_35_345, k141_11_58